Biosynthesis of secondary metabolites - Tupaia chinensis (Chinese tree shrew) (part 1 of 3)
KEGG pathway tup01110
Organism: Tupaia chinensis (Chinese tree shrew) (Eukaryotes > Animals > Mammals > Scandentia)
The steps and any description are KEGG's general ones. This genome's genes are matched to them by orthology.
Class: Pathway map

[Heme biosynthesis, animals and fungi, glycine => heme (module M00868, complete in this genome)]
Step 1: Glycine <=> 5-Aminolevulinate. Succinyl-CoA + Glycine <=> 5-Aminolevulinate + CoA + CO2 (R00830, EC 2.3.1.37). Catalysed by 5-aminolevulinate synthase: ALAS2 (102494737), ALAS1 (102501420).
Step 2: 5-Aminolevulinate <=> Porphobilinogen. 2 5-Aminolevulinate <=> Porphobilinogen + 2 H2O (R00036, EC 4.2.1.24). Catalysed by porphobilinogen synthase: ALAD (102483308).
Step 3: Porphobilinogen <=> Hydroxymethylbilane. 4 Porphobilinogen + H2O <=> Hydroxymethylbilane + 4 Ammonia (R00084, EC 2.5.1.61). Catalysed by hydroxymethylbilane synthase: HMBS (102493959).
Step 4: Hydroxymethylbilane <=> Uroporphyrinogen III. Hydroxymethylbilane <=> Uroporphyrinogen III + H2O (R03165, EC 4.2.1.75). Catalysed by uroporphyrinogen-III synthase: UROS (102494843).
Step 5: Uroporphyrinogen III <=> Coproporphyrinogen III. Uroporphyrinogen III <=> Coproporphyrinogen III + 4 CO2 (R03197, EC 4.1.1.37). Catalysed by uroporphyrinogen decarboxylase: UROD (102468489).
Step 6: Coproporphyrinogen III <=> Protoporphyrinogen IX. Coproporphyrinogen III + Oxygen <=> Protoporphyrinogen IX + 2 CO2 + 2 H2O (R03220, EC 1.3.3.3). Catalysed by coproporphyrinogen III oxidase: CPOX (102481934).
Step 7: Protoporphyrinogen IX <=> Protoporphyrin. Protoporphyrinogen IX + 3 Oxygen <=> Protoporphyrin + 3 Hydrogen peroxide (R03222, EC 1.3.3.4). Catalysed by protoporphyrinogen/coproporphyrinogen III oxidase: PPOX (102500267).
Step 8: Protoporphyrin <=> Heme. Protoporphyrin + Fe2+ <=> Heme + 2 H+ (R00310, EC 4.98.1.1). Catalysed by protoporphyrin/coproporphyrin ferrochelatase: FECH (102482549).

[C5 isoprenoid biosynthesis, mevalonate pathway (module M00095, complete in this genome)]
Step 1: Acetyl-CoA <=> Acetoacetyl-CoA. 2 Acetyl-CoA <=> CoA + Acetoacetyl-CoA (R00238, EC 2.3.1.16, 2.3.1.9). Catalysed by acetyl-CoA C-acetyltransferase: ACAT2 (102478315), ACAT1 (102501528); acetyl-CoA acyltransferase 2: ACAA2 (102473069); acetyl-CoA acyltransferase: HADHB (102490283), 102493259; acetyl-CoA acyltransferase 1: ACAA1 (102470441).
Step 2: Acetoacetyl-CoA + Acetyl-CoA <=> (S)-3-Hydroxy-3-methylglutaryl-CoA. (S)-3-Hydroxy-3-methylglutaryl-CoA + CoA <=> Acetyl-CoA + H2O + Acetoacetyl-CoA (R01978, EC 2.3.3.10). Catalysed by hydroxymethylglutaryl-CoA synthase: HMGCS1 (102469428), HMGCS2 (102469718).
Step 3: (S)-3-Hydroxy-3-methylglutaryl-CoA <=> (R)-Mevalonate. (R)-Mevalonate + CoA + 2 NADP+ <=> (S)-3-Hydroxy-3-methylglutaryl-CoA + 2 NADPH + 2 H+ (R02082, EC 1.1.1.34). Catalysed by hydroxymethylglutaryl-CoA reductase (NADPH): HMGCR (102480274).
Step 4: (R)-Mevalonate <=> (R)-5-Phosphomevalonate. ATP + (R)-Mevalonate <=> ADP + (R)-5-Phosphomevalonate (R02245, EC 2.7.1.36). Catalysed by mevalonate kinase: MVK (102481718).
Step 5: (R)-5-Phosphomevalonate <=> (R)-5-Diphosphomevalonate. ATP + (R)-5-Phosphomevalonate <=> ADP + (R)-5-Diphosphomevalonate (R03245, EC 2.7.4.2). Catalysed by phosphomevalonate kinase: PMVK (102483254).
Step 6: (R)-5-Diphosphomevalonate <=> Isopentenyl diphosphate. ATP + (R)-5-Diphosphomevalonate <=> ADP + Orthophosphate + Isopentenyl diphosphate + CO2 (R01121, EC 4.1.1.33). Catalysed by diphosphomevalonate decarboxylase: MVD (102471567).
Step 7: Isopentenyl diphosphate <=> Dimethylallyl diphosphate (R01123, EC 5.3.3.2). Catalysed by isopentenyl-diphosphate Delta-isomerase: 102468940, IDI1 (102490388), 102491953, 102495440.

[C10-C20 isoprenoid biosynthesis, non-plant eukaryotes (module M00367, complete in this genome)]
Step 1: Dimethylallyl diphosphate + Isopentenyl diphosphate <=> Geranyl diphosphate. Dimethylallyl diphosphate + Isopentenyl diphosphate <=> Diphosphate + Geranyl diphosphate (R01658, EC 2.5.1.1). Catalysed by farnesyl diphosphate synthase: FDPS (102470600); geranylgeranyl diphosphate synthase, type III: 102477912, GGPS1 (102496659).
Step 2: Geranyl diphosphate + Isopentenyl diphosphate <=> trans,trans-Farnesyl diphosphate. Geranyl diphosphate + Isopentenyl diphosphate <=> Diphosphate + trans,trans-Farnesyl diphosphate (R02003, EC 2.5.1.10). Catalysed by farnesyl diphosphate synthase: FDPS; geranylgeranyl diphosphate synthase, type III: 102477912, GGPS1.
Step 3: trans,trans-Farnesyl diphosphate + Isopentenyl diphosphate <=> Geranylgeranyl diphosphate. trans,trans-Farnesyl diphosphate + Isopentenyl diphosphate <=> Diphosphate + Geranylgeranyl diphosphate (R02061, EC 2.5.1.29). Catalysed by geranylgeranyl diphosphate synthase, type III: 102477912, GGPS1.

[Ergocalciferol biosynthesis, FPP => ergosterol/ergocalciferol (module M00102, partly present)]
Step 1: trans,trans-Farnesyl diphosphate <=> Presqualene diphosphate. 2 trans,trans-Farnesyl diphosphate <=> Diphosphate + Presqualene diphosphate (R00702, EC 2.5.1.21). Catalysed by farnesyl-diphosphate farnesyltransferase: FDFT1 (102482751).
Step 2: Presqualene diphosphate <=> Squalene. Presqualene diphosphate + NADPH + H+ <=> Diphosphate + Squalene + NADP+ (R02872, EC 2.5.1.21). Catalysed by farnesyl-diphosphate farnesyltransferase: FDFT1.
Step 3: Squalene <=> (S)-2,3-Epoxysqualene. Squalene + Oxygen + [Reduced NADPH---hemoprotein reductase] <=> (S)-2,3-Epoxysqualene + [Oxidized NADPH---hemoprotein reductase] + H2O (R02874, EC 1.14.14.17). Catalysed by squalene monooxygenase: SQLE (102473783).
Step 4: (S)-2,3-Epoxysqualene <=> Lanosterol (R03199, EC 5.4.99.7). Catalysed by lanosterol synthase: LSS (102473663).
Step 5: Lanosterol <=> 4,4-Dimethyl-5alpha-cholesta-8,14,24-trien-3beta-ol. Lanosterol + 3 [Reduced NADPH---hemoprotein reductase] + 3 Oxygen <=> 4,4-Dimethyl-5alpha-cholesta-8,14,24-trien-3beta-ol + Formate + 3 [Oxidized NADPH---hemoprotein reductase] + 4 H2O (R05640, EC 1.14.14.154). Catalysed by sterol 14alpha-demethylase: CYP51A1 (102493691).
Step 6: 4,4-Dimethyl-5alpha-cholesta-8,14,24-trien-3beta-ol <=> 14-Demethyllanosterol. 14-Demethyllanosterol + NADP+ <=> 4,4-Dimethyl-5alpha-cholesta-8,14,24-trien-3beta-ol + NADPH + H+ (R05639, EC 1.3.1.70). Catalysed by Delta14-sterol reductase: TM7SF2 (102479981); Delta14-sterol reductase (lamin-B receptor): LBR (102499087).
Step 7: 14-Demethyllanosterol <=> 4alpha-Methylzymosterol-4-carboxylate. 14-Demethyllanosterol + 6 Ferrocytochrome b5 + 3 Oxygen + 6 H+ <=> 4alpha-Methylzymosterol-4-carboxylate + 6 Ferricytochrome b5 + 4 H2O (R07509, EC 1.14.18.9). Catalysed by methylsterol monooxygenase: MSMO1 (102495765).
Step 8: 4alpha-Methylzymosterol-4-carboxylate <=> 3-Keto-4-methylzymosterol. 4alpha-Methylzymosterol-4-carboxylate + NADP+ <=> 3-Keto-4-methylzymosterol + NADPH + H+ + CO2 (R07494, EC 1.1.1.170). Catalysed by sterol-4alpha-carboxylate 3-dehydrogenase (decarboxylating): NSDHL (102500582).
Step 9: 3-Keto-4-methylzymosterol <=> 4alpha-Methylzymosterol. 3-Keto-4-methylzymosterol + NADPH + H+ <=> 4alpha-Methylzymosterol + NADP+ (R07495, EC 1.1.1.270). Catalysed by 17beta-estradiol 17-dehydrogenase / 3beta-hydroxysteroid 3-dehydrogenase: HSD17B7 (102473205).
Step 10: 4alpha-Methylzymosterol <=> 4alpha-Carboxy-5alpha-cholesta-8,24-dien-3beta-ol. 4alpha-Methylzymosterol + 6 Ferrocytochrome b5 + 3 Oxygen + 6 H+ <=> 4alpha-Carboxy-5alpha-cholesta-8,24-dien-3beta-ol + 6 Ferricytochrome b5 + 4 H2O (R12403, EC 1.14.18.9). Catalysed by methylsterol monooxygenase: MSMO1.
Step 11: 4alpha-Carboxy-5alpha-cholesta-8,24-dien-3beta-ol <=> Zymosterone. 4alpha-Carboxy-5alpha-cholesta-8,24-dien-3beta-ol + NADP+ <=> Zymosterone + NADPH + H+ + CO2 (R12404, EC 1.1.1.170). Catalysed by sterol-4alpha-carboxylate 3-dehydrogenase (decarboxylating): NSDHL.
Step 12: Zymosterone <=> Zymosterol. Zymosterone + NADPH + H+ <=> Zymosterol + NADP+ (R12405, EC 1.1.1.270). Catalysed by 17beta-estradiol 17-dehydrogenase / 3beta-hydroxysteroid 3-dehydrogenase: HSD17B7.
Step 13: Zymosterol <=> Fecosterol. Reaction R04427. No gene is listed for this step.
Step 14: Fecosterol => Episterol. Reaction R07497. No gene is listed for this step.
Step 15: Episterol <=> 5-Dehydroepisterol. Episterol + 2 Ferrocytochrome b5 + Oxygen + 2 H+ <=> 5-Dehydroepisterol + 2 Ferricytochrome b5 + 2 H2O (R07491, EC 1.14.19.20). Catalysed by Delta7-sterol 5-desaturase: SC5D (102481940).
Step 16: 5-Dehydroepisterol <=> Ergosta-5,7,22,24(28)-tetraen-3beta-ol. Reaction R07506. No gene is listed for this step.
Step 17: Ergosta-5,7,22,24(28)-tetraen-3beta-ol <=> Ergosterol. Reaction R05641. No gene is listed for this step.
Step 18: Ergosterol => Vitamin D2. Ergosterol + hn <=> Vitamin D2 (R03677). Non-enzymatic.

[Photorespiration (module M00532, partly present)]
Step 1: D-Ribulose 1,5-bisphosphate <=> 2-Phosphoglycolate + 3-Phospho-D-glycerate. Reaction R03140. No gene is listed for this step.
Step 2: 2-Phosphoglycolate <=> Glycolate. 2-Phosphoglycolate + H2O <=> Glycolate + Orthophosphate (R01334, EC 3.1.3.18). Catalysed by phosphoglycolate phosphatase: PGP (102485987).
Step 3: Glycolate + Oxygen <=> Glyoxylate + Hydrogen peroxide (R00475, EC 1.1.3.15). Catalysed by (S)-2-hydroxy-acid oxidase: HAO2 (102472542), HAO1 (102478075).
Step 4: Hydrogen peroxide <=> Oxygen. 2 Hydrogen peroxide <=> Oxygen + 2 H2O (R00009, EC 1.11.1.6). Catalysed by catalase: CAT (102482762).
Step 5: From the product of step 3: Glyoxylate + L-Glutamate <=> 2-Oxoglutarate + Glycine. Glycine + 2-Oxoglutarate <=> Glyoxylate + L-Glutamate (R00372, EC 2.6.1.44). Catalysed by alanine-glyoxylate transaminase / (R)-3-amino-2-methylpropionate-pyruvate transaminase: AGXT2 (102501713); alanine-glyoxylate transaminase / serine-glyoxylate transaminase / serine-pyruvate transaminase: AGXT (102487945).
- Alternative to step 5: Glyoxylate => Glycine. L-Alanine + Glyoxylate <=> Pyruvate + Glycine (R00369, EC 2.6.1.44). Catalysed by alanine-glyoxylate transaminase / (R)-3-amino-2-methylpropionate-pyruvate transaminase: AGXT2; alanine-glyoxylate transaminase / serine-glyoxylate transaminase / serine-pyruvate transaminase: AGXT.
Step 6: Glycine <=> L-Serine. 5,10-Methylenetetrahydrofolate + Glycine + H2O <=> Tetrahydrofolate + L-Serine (R00945, EC 2.1.2.1). Catalysed by glycine hydroxymethyltransferase: SHMT2 (102469908), SHMT1 (102473644).
Step 7: L-Serine + Glyoxylate <=> Hydroxypyruvate + Glycine (R00588, EC 2.6.1.45). Catalysed by alanine-glyoxylate transaminase / serine-glyoxylate transaminase / serine-pyruvate transaminase: AGXT.
Step 8: Hydroxypyruvate <=> D-Glycerate. D-Glycerate + NAD+ <=> Hydroxypyruvate + NADH + H+ (R01388, EC 1.1.1.81). Catalysed by glyoxylate/hydroxypyruvate reductase: GRHPR (102477381). Alternatively: D-Glycerate + NADP+ <=> Hydroxypyruvate + NADPH + H+ (R01392, EC 1.1.1.79, 1.1.1.81). Catalysed by glyoxylate/hydroxypyruvate reductase: GRHPR.
Step 9: D-Glycerate <=> 3-Phospho-D-glycerate. Reaction R01514. No gene is listed for this step.
Step 10: From the product of step 7: Glycine <=> Ammonia. Glycine + Tetrahydrofolate + NAD+ <=> 5,10-Methylenetetrahydrofolate + Ammonia + CO2 + NADH + H+ (R01221, EC 1.4.1.27). Catalysed by glycine cleavage system P protein (glycine dehydrogenase): GLDC (102489022); dihydrolipoyl dehydrogenase: DLD (102470087); glycine cleavage system T protein (aminomethyltransferase): AMT (102486635); glycine cleavage system H protein: 102485290, 102487286, 102494178, 102501318, 102502344, 102503254, 106733475, GCSH (106735306).

[Ornithine-ammonia cycle (module M00978, partly present)]
Step 1: Ammonia <=> L-Glutamine. ATP + L-Glutamate + Ammonia <=> ADP + Orthophosphate + L-Glutamine (R00253, EC 6.3.1.2). Catalysed by glutamine synthetase: GLUL (102491090).
Step 2: L-Glutamine <=> Carbamoyl phosphate. 2 ATP + L-Glutamine + HCO3- + H2O <=> 2 ADP + Orthophosphate + L-Glutamate + Carbamoyl phosphate (R00575, EC 6.3.5.5). Catalysed by carbamoyl-phosphate synthase / aspartate carbamoyltransferase / dihydroorotase: CAD (102478104).
Step 3: Carbamoyl phosphate <=> L-Citrulline. Carbamoyl phosphate + L-Ornithine <=> Orthophosphate + L-Citrulline (R01398, EC 2.1.3.3). Catalysed by ornithine carbamoyltransferase: OTC (102501233).
Step 4: L-Citrulline <=> N-(L-Arginino)succinate. ATP + L-Citrulline + L-Aspartate <=> AMP + Diphosphate + N-(L-Arginino)succinate (R01954, EC 6.3.4.5). Catalysed by argininosuccinate synthase: ASS1 (102491717).
Step 5: N-(L-Arginino)succinate <=> L-Arginine. N-(L-Arginino)succinate <=> Fumarate + L-Arginine (R01086, EC 4.3.2.1). Catalysed by argininosuccinate lyase: ASL (102473373).
Step 6: L-Arginine <=> CO2 + Ammonia. Reaction R13308. No gene is listed for this step.

[Glyoxylate cycle (module M00012, partly present)]
Step 1: Acetyl-CoA + Oxaloacetate <=> Citrate. Citrate + CoA <=> Acetyl-CoA + H2O + Oxaloacetate (R00351, EC 2.3.3.1). Catalysed by citrate synthase: CS (102475373).
Step 2: Citrate <=> cis-Aconitate. Citrate <=> cis-Aconitate + H2O (R01325, EC 4.2.1.3). Catalysed by aconitate hydratase: ACO1 (102471910), ACO2 (102501113).
Step 3: cis-Aconitate <=> Isocitrate. Isocitrate <=> cis-Aconitate + H2O (R01900, EC 4.2.1.3). Catalysed by aconitate hydratase: ACO1, ACO2.
Step 4: Isocitrate <=> Glyoxylate. Reaction R00479. No gene is listed for this step.
Step 5: Acetyl-CoA + Glyoxylate => (S)-Malate. Reaction R00472 or R00473 then R10612. No gene is listed for this step.
Step 6: (S)-Malate <=> Oxaloacetate. (S)-Malate + NAD+ <=> Oxaloacetate + NADH + H+ (R00342, EC 1.1.1.37). Catalysed by malate dehydrogenase: MDH1 (102501679); malate dehydrogenase: MDH2 (102499069).

[Further reactions]
- Obtusifoliol <=> 4alpha-Methyl-5alpha-ergosta-8,14,24(28)-trien-3beta-ol. Obtusifoliol + 3 [Reduced NADPH---hemoprotein reductase] + 3 Oxygen <=> 4alpha-Methyl-5alpha-ergosta-8,14,24(28)-trien-3beta-ol + Formate + 3 [Oxidized NADPH---hemoprotein reductase] + 4 H2O (R05731, EC 1.14.14.154). Catalysed by sterol 14alpha-demethylase: CYP51A1.
- 4alpha-Methyl-5alpha-ergosta-8,14,24(28)-trien-3beta-ol <=> 4alpha-Methylfecosterol. 4alpha-Methyl-5alpha-ergosta-8,14,24(28)-trien-3beta-ol + NADPH + H+ <=> 4alpha-Methylfecosterol + NADP+ (R07483, EC 1.3.1.70). Catalysed by Delta14-sterol reductase: TM7SF2.
- 4alpha-Methylfecosterol <=> 24-Methylenelophenol (R07484, EC 5.3.3.5). Catalysed by cholestenol Delta-isomerase: EBP (102474512).
- Delta7-Avenasterol <=> 5-Dehydroavenasterol. Delta7-Avenasterol + 2 Ferrocytochrome b5 + Oxygen + 2 H+ <=> 5-Dehydroavenasterol + 2 Ferricytochrome b5 + 2 H2O (R07486, EC 1.14.19.20). Catalysed by Delta7-sterol 5-desaturase: SC5D.
- 5-Dehydroavenasterol <=> Isofucosterol (R07487, EC 1.3.1.21). Catalysed by 7-dehydrocholesterol reductase: DHCR7 (102493586).
- Isofucosterol <=> beta-Sitosterol. Isofucosterol + NADPH + H+ <=> beta-Sitosterol + NADP+ (R07488, EC 1.3.1.-). Catalysed by Delta24-sterol reductase: DHCR24 (102493621).
- 5-Dehydroepisterol <=> 24-Methylenecholesterol (R07492, EC 1.3.1.21). Catalysed by 7-dehydrocholesterol reductase: DHCR7.
- 24-Methylenecholesterol <=> Campesterol. 24-Methylenecholesterol + NADPH + H+ <=> Campesterol + NADP+ (R07493, EC 1.3.1.-). Catalysed by Delta24-sterol reductase: DHCR24.
- OPC8-CoA <=> trans-2-Enoyl-OPC8-CoA. OPC8-CoA + FAD <=> trans-2-Enoyl-OPC8-CoA + FADH2 (R07888, EC 1.3.3.6). Catalysed by acyl-CoA oxidase: ACOX1 (102482193), ACOX3 (102486878).
- 3-Oxo-OPC8-CoA <=> OPC6-CoA. OPC6-CoA + Acetyl-CoA <=> CoA + 3-Oxo-OPC8-CoA (R07891, EC 2.3.1.16). Catalysed by acetyl-CoA acyltransferase 1: ACAA1.
- OPC6-CoA <=> trans-2-Enoyl-OPC6-CoA. OPC6-CoA + FAD <=> trans-2-Enoyl-OPC6-CoA + FADH2 (R07892, EC 1.3.3.6). Catalysed by acyl-CoA oxidase: ACOX1, ACOX3.
- 3-Oxo-OPC6-CoA <=> OPC4-CoA. OPC4-CoA + Acetyl-CoA <=> CoA + 3-Oxo-OPC6-CoA (R07895, EC 2.3.1.16). Catalysed by acetyl-CoA acyltransferase 1: ACAA1.
- OPC4-CoA <=> trans-2-Enoyl-OPC4-CoA. OPC4-CoA + FAD <=> trans-2-Enoyl-OPC4-CoA + FADH2 (R07896, EC 1.3.3.6). Catalysed by acyl-CoA oxidase: ACOX1, ACOX3.
- 3-Oxo-OPC4-CoA <=> (+)-7-Isojasmonic acid CoA. (+)-7-Isojasmonic acid CoA + Acetyl-CoA <=> CoA + 3-Oxo-OPC4-CoA (R07899, EC 2.3.1.16). Catalysed by acetyl-CoA acyltransferase 1: ACAA1.
- 3-Methyl-2-oxobutanoic acid <=> L-Valine. L-Valine + 2-Oxoglutarate <=> 3-Methyl-2-oxobutanoic acid + L-Glutamate (R01214, EC 2.6.1.42). Catalysed by branched-chain amino acid aminotransferase: BCAT1 (102467805), BCAT2 (102473759).
- (S)-3-Methyl-2-oxopentanoic acid <=> L-Isoleucine. L-Isoleucine + 2-Oxoglutarate <=> (S)-3-Methyl-2-oxopentanoic acid + L-Glutamate (R02199, EC 2.6.1.42). Catalysed by branched-chain amino acid aminotransferase: BCAT1, BCAT2.
- L-Glutamate <=> L-Glutamyl-tRNA(Glu). tRNA(Glu) + L-Glutamate + ATP <=> L-Glutamyl-tRNA(Glu) + Diphosphate + AMP (R05578, EC 6.1.1.17). Catalysed by glutamyl-tRNA synthetase: EARS2 (102497791); bifunctional glutamyl/prolyl-tRNA synthetase: EPRS1 (102472024).
- Riboflavin <=> FMN. ATP + Riboflavin <=> ADP + FMN (R00549, EC 2.7.1.26). Catalysed by riboflavin kinase: RFK (102475337).
- FMN <=> FAD. ATP + FMN <=> Diphosphate + FAD (R00161, EC 2.7.7.2). Catalysed by FAD synthetase: FLAD1 (102480283).
- 4-Hydroxybenzoate + all-trans-Polyprenyl diphosphate <=> 4-Hydroxy-3-polyprenylbenzoate. all-trans-Polyprenyl diphosphate + 4-Hydroxybenzoate <=> 4-Hydroxy-3-polyprenylbenzoate + Diphosphate (R05000, EC 2.5.1.39). Catalysed by 4-hydroxybenzoate polyprenyltransferase: COQ2 (102502379).
- 2-Methoxy-6-all-trans-polyprenyl-1,4-benzoquinol <=> 5-Methoxy-2-methyl-3-(all-trans-polyprenyl)benzene-1,4-diol. S-Adenosyl-L-methionine + 2-Methoxy-6-all-trans-polyprenyl-1,4-benzoquinol <=> S-Adenosyl-L-homocysteine + 5-Methoxy-2-methyl-3-(all-trans-polyprenyl)benzene-1,4-diol (R09737, EC 2.1.1.201). Catalysed by 2-methoxy-6-polyprenyl-1,4-benzoquinol methylase: COQ5 (102496268).
- 5-Methoxy-2-methyl-3-(all-trans-polyprenyl)benzene-1,4-diol <=> 3-Demethylubiquinol. 5-Methoxy-2-methyl-3-(all-trans-polyprenyl)benzene-1,4-diol + Reduced acceptor + Oxygen <=> 3-Demethylubiquinol + Acceptor + H2O (R12067, EC 1.14.99.60). Catalysed by 3-demethoxyubiquinol 3-hydroxylase: COQ7 (102489453).
- D-Fructose 6-phosphate <=> D-Mannose 6-phosphate. D-Mannose 6-phosphate <=> D-Fructose 6-phosphate (R00772, EC 5.3.1.8). Catalysed by mannose-6-phosphate isomerase: MPI (102491972).
- D-Mannose 6-phosphate <=> D-Mannose 1-phosphate (R01818, EC 5.4.2.8). Catalysed by phosphomannomutase: PMM2 (102490085), PMM1 (102492557).
- D-Mannose 1-phosphate <=> GDP-mannose. GTP + D-Mannose 1-phosphate <=> Diphosphate + GDP-mannose (R00885, EC 2.7.7.13). Catalysed by mannose-1-phosphate guanylyltransferase: GMPPB (102481716), GMPPA (102490348).
- L-Galactose <=> L-Galactono-1,4-lactone. L-Galactose + NAD+ <=> L-Galactono-1,4-lactone + NADH + H+ (R07675, EC 1.1.1.122). Catalysed by D-threo-aldose 1-dehydrogenase: HSD17B14 (102472628).
- L-Methionine <=> S-Adenosyl-L-methionine. Orthophosphate + Diphosphate + S-Adenosyl-L-methionine <=> ATP + L-Methionine + H2O (R00177, EC 2.5.1.6). Catalysed by S-adenosylmethionine synthetase: MAT2A (102482225), MAT2B (102483826), MAT1A (102499147).
- L-Tryptophan <=> Tryptamine. L-Tryptophan <=> Tryptamine + CO2 (R00685, EC 4.1.1.105, 4.1.1.28). Catalysed by aromatic-L-amino-acid/L-tryptophan decarboxylase: DDC (102499553).
- Amylose <=> Starch (R02110, EC 2.4.1.18). Catalysed by 1,4-alpha-glucan branching enzyme: GBE1 (102477668), 102498438.
- L-Aspartate <=> beta-Alanine. L-Aspartate <=> beta-Alanine + CO2 (R00489, EC 4.1.1.11, 4.1.1.15). Catalysed by glutamate decarboxylase: GAD1 (102473880), GAD2 (102479335); sulfinoalanine decarboxylase / aspartate 1-decarboxylase: CSAD (102467909), GADL1 (102488172).
- dTDP-glucose <=> dTDP-4-oxo-6-deoxy-D-glucose. dTDP-glucose <=> dTDP-4-oxo-6-deoxy-D-glucose + H2O (R06513, EC 4.2.1.46). Catalysed by dTDP-glucose 4,6-dehydratase: TGDS (102479490).
- Phenylpyruvate <=> L-Phenylalanine. L-Phenylalanine + 2-Oxoglutarate <=> Phenylpyruvate + L-Glutamate (R00694, EC 2.6.1.1, 2.6.1.5). Catalysed by tyrosine aminotransferase: TAT (102487558); aspartate aminotransferase, cytoplasmic: GOT1L1 (102489665), GOT1 (102497034); aspartate aminotransferase, mitochondrial: GOT2 (102474780).
- 24-Methylenecholesterol <=> 24-epi-Campesterol. 24-Methylenecholesterol + NADPH + H+ <=> 24-epi-Campesterol + NADP+ (R11096, EC 1.3.1.-). Catalysed by Delta24-sterol reductase: DHCR24.
- trans,trans-Farnesyl diphosphate <=> ditrans,polycis-Polyprenyl diphosphate. trans,trans-Farnesyl diphosphate + n Isopentenyl diphosphate <=> ditrans,polycis-Polyprenyl diphosphate + n Diphosphate (R05556, EC 2.5.1.87). Catalysed by ditrans,polycis-polyprenyl diphosphate synthase: DHDDS (102482449); dehydrodolichyl diphosphate syntase complex subunit NUS1: NUS1 (102478223).
- trans,trans-Farnesyl diphosphate <=> all-trans-Decaprenyl diphosphate. trans,trans-Farnesyl diphosphate + 7 Isopentenyl diphosphate <=> all-trans-Decaprenyl diphosphate + 7 Diphosphate (R09249, EC 2.5.1.91). Catalysed by decaprenyl-diphosphate synthase subunit 1: PDSS1 (102503271); decaprenyl-diphosphate synthase subunit 2: PDSS2 (102476792).
- trans,trans-Farnesyl diphosphate <=> S-Farnesyl protein. trans,trans-Farnesyl diphosphate + Protein-cysteine <=> S-Farnesyl protein + Diphosphate (R09844, EC 2.5.1.58). Catalysed by protein farnesyltransferase subunit beta: FNTB (102479775); protein farnesyltransferase/geranylgeranyltransferase type-1 subunit alpha: FNTA (102494685).
- S-Farnesyl protein <=> Protein C-terminal S-farnesyl-L-cysteine. S-Farnesyl protein + H2O <=> Protein C-terminal S-farnesyl-L-cysteine + Peptide (R09845, EC 3.4.24.84). Catalysed by STE24 endopeptidase: ZMPSTE24 (102488374); intramembrane prenyl-peptidase: RCE1 (102485354).
- Protein C-terminal S-farnesyl-L-cysteine <=> Protein C-terminal S-farnesyl-L-cysteine methyl ester. S-Adenosyl-L-methionine + Protein C-terminal S-farnesyl-L-cysteine <=> S-Adenosyl-L-homocysteine + Protein C-terminal S-farnesyl-L-cysteine methyl ester (R04496, EC 2.1.1.100). Catalysed by protein-S-isoprenylcysteine O-methyltransferase: ICMT (102481076).
- Farnesylcysteine <=> 2-trans,6-trans-Farnesal. Farnesylcysteine + Oxygen + H2O <=> 2-trans,6-trans-Farnesal + L-Cysteine + Hydrogen peroxide (R09562, EC 1.8.3.5, 1.8.3.6). Catalysed by prenylcysteine oxidase / farnesylcysteine lyase: PCYOX1 (102492977).
- Lanosterol <=> 4,4-Dimethyl-5alpha-cholesta-8,14,24-trien-3beta-ol. Lanosterol + 6 Reduced ferredoxin + 6 H+ + 3 Oxygen <=> 4,4-Dimethyl-5alpha-cholesta-8,14,24-trien-3beta-ol + Formate + 6 Oxidized ferredoxin + 4 H2O (R12323, EC 1.14.15.36). Catalysed by sterol 14alpha-demethylase: CYP51A1.
- Zymosterol <=> 5alpha-Cholest-8-en-3beta-ol. Zymosterol + NADPH + H+ <=> 5alpha-Cholest-8-en-3beta-ol + NADP+ (R07498, EC 1.3.1.72). Catalysed by Delta24-sterol reductase: DHCR24.
- Acyl-carrier protein + Malonyl-CoA <=> Malonyl-[acyl-carrier protein]. Malonyl-CoA + Acyl-carrier protein <=> CoA + Malonyl-[acyl-carrier protein] (R01626, EC 2.3.1.39). Catalysed by [acyl-carrier-protein] S-malonyltransferase: MCAT (102471127).
- Acetyl-CoA + Oxaloacetate <=> Citrate. ATP + Citrate + CoA <=> ADP + Orthophosphate + Acetyl-CoA + Oxaloacetate (R00352, EC 2.3.3.8). Catalysed by ATP citrate (pro-S)-lyase: ACLY (102487454).
- Acetyl-CoA <=> Malonyl-CoA. ATP + Acetyl-CoA + HCO3- <=> ADP + Orthophosphate + Malonyl-CoA (R00742, EC 6.4.1.2). Catalysed by acetyl-CoA carboxylase / biotin carboxylase 2: ACACB (102480265); acetyl-CoA carboxylase / biotin carboxylase 1: ACACA (102493977).
- Acetaldehyde <=> Acetate. Acetaldehyde + NAD+ + H2O <=> Acetate + NADH + H+ (R00710, EC 1.2.1.3). Catalysed by aldehyde dehydrogenase (NAD+): ALDH3A2 (102467903), ALDH1B1 (102470232), ALDH16A1 (102489425), ALDH2 (102493360); aldehyde dehydrogenase family 9 member A1: ALDH9A1 (102490252); aldehyde dehydrogenase family 7 member A1: ALDH7A1 (102495542).
- Acetate <=> Acetyl-CoA. ATP + Acetate + CoA <=> AMP + Diphosphate + Acetyl-CoA (R00235, EC 6.2.1.1). Catalysed by acetyl-CoA synthetase: ACSS1 (102475770), ACSS2 (102498022).
- Propanoyl-CoA + Acetyl-CoA <=> 2-Methylacetoacetyl-CoA. Propanoyl-CoA + Acetyl-CoA <=> CoA + 2-Methylacetoacetyl-CoA (R00927, EC 2.3.1.16). Catalysed by acetyl-CoA acyltransferase 2: ACAA2; acetyl-CoA acyltransferase: HADHB, 102493259; acetyl-CoA acyltransferase 1: ACAA1.
- cis-beta-D-Glucosyl-2-hydroxycinnamate <=> cis-2-Hydroxycinnamate. cis-beta-D-Glucosyl-2-hydroxycinnamate + H2O <=> cis-2-Hydroxycinnamate + D-Glucose (R04998, EC 3.2.1.21). Catalysed by beta-glucosidase: GBA3 (102498111).
- Acetaldehyde <=> Acetate. Acetaldehyde + NADP+ + H2O <=> Acetate + NADPH + H+ (R00711, EC 1.2.1.5). Catalysed by aldehyde dehydrogenase (NAD(P)+): ALDH3B1 (102474716), ALDH3B2 (102475132), ALDH3A1 (102490907).
- Very-long-chain acyl-CoA + Malonyl-CoA <=> Very-long-chain 3-oxoacyl-CoA. Very-long-chain acyl-CoA + Malonyl-CoA <=> Very-long-chain 3-oxoacyl-CoA + CO2 + CoA (R10825, EC 2.3.1.199). Catalysed by elongation of very long chain fatty acids protein 6: ELOVL6 (102483326); elongation of very long chain fatty acids protein 2: ELOVL2 (102468519); elongation of very long chain fatty acids protein 5: ELOVL5 (102476603); elongation of very long chain fatty acids protein 1: ELOVL1 (102482262); elongation of very long chain fatty acids protein 3: ELOVL3 (102494220); elongation of very long chain fatty acids protein 4: ELOVL4 (102475313), 102489276; elongation of very long chain fatty acids protein 7: ELOVL7 (102490443).
- Malonyl-CoA <=> Dodecanoyl-[acyl-carrier protein]. Malonyl-CoA + Acetyl-CoA <=> Dodecanoyl-[acyl-carrier protein] (R11671). Catalysed by [acyl-carrier-protein] S-malonyltransferase: MCAT.
- 4-Hydroxybenzoate + all-trans-Nonaprenyl diphosphate <=> 3-Nonaprenyl-4-hydroxybenzoate. all-trans-Nonaprenyl diphosphate + 4-Hydroxybenzoate <=> Diphosphate + 3-Nonaprenyl-4-hydroxybenzoate (R07273, EC 2.5.1.39). Catalysed by 4-hydroxybenzoate polyprenyltransferase: COQ2.
- (9Z,12Z,15Z)-Octadecatrienoic acid <=> Stearidonic acid. (9Z,12Z,15Z)-Octadecatrienoic acid + Reduced acceptor + Oxygen <=> Stearidonic acid + Acceptor + 2 H2O (R07861, EC 1.14.19.-). Catalysed by acyl-CoA 6-desaturase (Delta-6 desaturase): FADS2 (102475407).
- L-Aspartate <=> Oxaloacetate. L-Aspartate + 2-Oxoglutarate <=> Oxaloacetate + L-Glutamate (R00355, EC 2.6.1.1). Catalysed by aspartate aminotransferase, cytoplasmic: GOT1L1, GOT1; aspartate aminotransferase, mitochondrial: GOT2.
- Pyruvate <=> Phosphoenolpyruvate. ATP + Pyruvate <=> ADP + Phosphoenolpyruvate (R00200, EC 2.7.1.40). Catalysed by pyruvate kinase: PKM (102484611); pyruvate kinase isozymes R/L: PKLR (102488414).
